A KEGG organism pathway
Organism: Brucella sp. 09RB8471 (Prokaryotes > Bacteria > Alphaproteobacteria > Brucella)
Projected from a reference pathway through KEGG orthologs, so not all of it need apply to this organism.

[Genes]
  BKD03_15790: single-stranded-DNA-specific exonuclease RecJ [K07462; EC 3.1.-.-]
  BKD03_06155: single-stranded DNA-binding protein [K03111]
  BKD03_10850: DNA recombination protein RecF [K03629]
  BKD03_07555: DNA repair protein RecO [K03584]
  BKD03_10695: recombination protein RecR [K06187]
  BKD03_16115: DNA recombination/repair protein RecA [K03553]
  BKD03_10230: DNA polymerase I [K02335; EC 2.7.7.7]
  BKD03_13305: Holliday junction branch migration protein RuvA [K03550]
  BKD03_13310: Holliday junction branch migration DNA helicase RuvB [K03551; EC 5.6.2.4]
  BKD03_13300: crossover junction endodeoxyribonuclease RuvC [K01159; EC 3.1.21.10]
  BKD03_03825: ATP-dependent DNA helicase RecG [K03655; EC 5.6.2.4]
  BKD03_06835: DNA polymerase III subunit alpha [K02337; EC 2.7.7.7]
  BKD03_10855: DNA polymerase III subunit beta [K02338; EC 2.7.7.7]
  BKD03_10685: DNA polymerase III subunit gamma/tau [K02343; EC 2.7.7.7]
  BKD03_11510: DNA polymerase III subunit delta [K02340; EC 2.7.7.7]
  BKD03_16745: DNA polymerase III subunit delta' [K02341; EC 2.7.7.7]
  BKD03_03585: DNA polymerase III subunit epsilon [K02342; EC 2.7.7.7]
  BKD03_05605: DNA polymerase III subunit epsilon [K02342; EC 2.7.7.7]
  BKD03_11430: DNA polymerase III subunit epsilon [K02342; EC 2.7.7.7]
  BKD03_07435: DNA polymerase III subunit chi [K02339; EC 2.7.7.7]
  BKD03_12830: primosomal protein N' [K04066; EC 5.6.2.4]

This pathway is Homologous recombination - Brucella sp. 09RB8471.
KEGG pathway brj03440
Class: Genetic Information Processing > Replication and repair
